# Cardiolipin Biosynthesis CL(8:0/13:0/16:0/18:2(9Z,11Z)) (SMP0305491)

Organism: Mus musculus
Category: Metabolite Pathway / Metabolic

## Summary
Cardiolipin (CL) is an important component of the inner mitochondrial membrane where it constitutes about 20% of the total lipid composition. It is essential for the optimal function of numerous enzymes that are involved in mitochondrial energy metabolism (Wikipedia). Cardiolipin biosynthesis occurs mainly in the mitochondria, but there also exists an alternative synthesis route for CDP-diacylglycerol that takes place in the endoplasmic reticulum. This second route may supplement this pathway. All membrane-localized enzymes are coloured dark green in the image. First, dihydroxyacetone phosphate (or glycerone phosphate) from glycolysis is used by the cytosolic enzyme glycerol-3-phosphate dehydrogenase [NAD(+)] to synthesize sn-glycerol 3-phosphate. Second, the mitochondrial outer membrane enzyme glycerol-3-phosphate acyltransferase esterifies an acyl-group to the sn-1 position of sn-glycerol 3-phosphate to form 1-acyl-sn-glycerol 3-phosphate (lysophosphatidic acid or LPA). Third, the enzyme 1-acyl-sn-glycerol-3-phosphate acyltransferase converts LPA into phosphatidic acid (PA or 1,2-diacyl-sn-glycerol 3-phosphate) by esterifying an acyl-group to the sn-2 position of the glycerol backbone. PA is then transferred to the inner mitochondrial membrane to continue cardiolipin synthesis. Fourth, magnesium-dependent phosphatidate cytidylyltransferase catalyzes the conversion of PA into CDP-diacylglycerol. Fifth, CDP-diacylglycerol--glycerol-3-phosphate 3-phosphatidyltransferase synthesizes phosphatidylglycerophosphate (PGP). Sixth, phosphatidylglycerophosphatase and protein-tyrosine phosphatase dephosphorylates PGP to form phosphatidylglycerol (PG). Last, cardiolipin synthase catalyzes the synthesis of cardiolipin by transferring a phosphatidyl group from a second CDP-diacylglycerol to PG. It requires a divalent metal cation cofactor.

## References
PMID 3027100, PMID 3755721, PMID 3015943, PMID 1721057, PMID 16682971, PMID 16141072